bin_169 (David-Lee86/min-com-choc): octanoyl-[acyl-carrier protein] biosynthesis (mitochondria, yeast)
Organism: an organism or community that the file does not name
12 reactions and 18 genes.

- an acetyl-[acp] + a malonyl-[acp] + H+ -> a soluble [acyl-carrier protein] + an acetoacetyl-[acp] + CO2 in the cytosol. Acyl-[acyl-carrier-protein]:malonyl-[acyl-carrier-protein], encoded by (bin_169_contig67_41933_43153_-) or (bin_169_contig59_12196_13149_+) or (bin_169_contig72_132800_133933_+) or (bin_169_contig53_198802_199848_-) or (bin_169_contig72_135210_136229_+) or (bin_169_contig59_15319_16560_+).
- an acetoacetyl-[acp] + NADPH + H+ -> a (3R)-3-hydroxybutanoyl-[acp] + NADP+ in the cytosol. acetoacetyl-[acyl-carrier protein] reductase, encoded by (bin_169_contig22_185450_186199_+) or (bin_169_contig12_35199_35939_-) or (bin_169_contig61_3854_4129_-) or (bin_169_contig59_14109_14843_+) or (bin_169_contig52_99683_100429_-) or (bin_169_contig72_134735_135148_+) or (bin_169_contig65_44269_45087_-) or (bin_169_contig72_134418_134714_+) or (bin_169_contig61_3417_3770_-).
- a (3R)-3-hydroxybutanoyl-[acp] -> H2O + a (2E)-but-2-enoyl-[acp] in the cytosol. (3R)-3-hydroxybutanoyl-[acyl-carrier-protein] hydratase, encoded by (bin_169_contig72_76851_77369_-) or (bin_169_contig46_23478_23933_-).
- a (2E)-but-2-enoyl-[acp] + NADPH + H+ -> a butanoyl-[acp] + NADP+ in the cytosol. crotonyl-[acyl-carrier protein] reductase (NADP), encoded by bin_169_contig62_41003_41791_+.
- a butanoyl-[acp] + a malonyl-[acp] + H+ -> a 3-oxohexanoyl-[acp] + CO2 + a soluble [acyl-carrier protein] in the cytosol. 3-oxo-hexanoyl-[acyl-carrier protein] synthase, encoded by (bin_169_contig67_41933_43153_-) or (bin_169_contig59_12196_13149_+) or (bin_169_contig72_132800_133933_+) or (bin_169_contig53_198802_199848_-) or (bin_169_contig72_135210_136229_+) or (bin_169_contig59_15319_16560_+).
- a 3-oxohexanoyl-[acp] + NADPH + H+ -> a (3R)-3-hydroxyhexanoyl-[acp] + NADP+ in the cytosol. 3-hydroxyhexanoyl-[acyl-carrier protein] reductase, encoded by (bin_169_contig12_35199_35939_-) or (bin_169_contig61_3854_4129_-) or (bin_169_contig61_3417_3770_-) or (bin_169_contig59_14109_14843_+) or (bin_169_contig52_99683_100429_-) or (bin_169_contig72_134735_135148_+) or (bin_169_contig65_44269_45087_-) or (bin_169_contig72_134418_134714_+) or (bin_169_contig22_185450_186199_+).
- a (3R)-3-hydroxyhexanoyl-[acp] -> a (2E)-hex-2-enoyl-[acp] + H2O in the cytosol. (3R)-3-Hydroxybutanoyl-[acyl-carrier-protein] hydro-lyase, encoded by (bin_169_contig72_76851_77369_-) or (bin_169_contig46_23478_23933_-).
- a (2E)-hex-2-enoyl-[acp] + NADPH + H+ -> a hexanoyl-[acp] + NADP+ in the cytosol. trans hex-2-enoyl-[acp] reductase, encoded by bin_169_contig62_41003_41791_+.
- a hexanoyl-[acp] + a malonyl-[acp] + H+ -> a 3-oxooctanoyl-[acp] + CO2 + a soluble [acyl-carrier protein] in the cytosol. 3-oxo-octanoyl-[acyl-carrier protein] synthase, encoded by (bin_169_contig67_41933_43153_-) or (bin_169_contig59_12196_13149_+) or (bin_169_contig72_132800_133933_+) or (bin_169_contig53_198802_199848_-) or (bin_169_contig72_135210_136229_+) or (bin_169_contig59_15319_16560_+).
- a 3-oxooctanoyl-[acp] + NADPH + H+ -> a (3R)-3-hydroxyoctanoyl-[acp] + NADP+ in the cytosol. 3-oxo-octanoyl-[acyl-carrier protein] reductase, encoded by (bin_169_contig22_185450_186199_+) or (bin_169_contig12_35199_35939_-) or (bin_169_contig61_3854_4129_-) or (bin_169_contig59_14109_14843_+) or (bin_169_contig52_99683_100429_-) or (bin_169_contig72_134735_135148_+) or (bin_169_contig65_44269_45087_-) or (bin_169_contig72_134418_134714_+) or (bin_169_contig61_3417_3770_-).
- a (3R)-3-hydroxyoctanoyl-[acp] -> a (2E)-oct-2-enoyl-[acp] + H2O in the cytosol. (3R)-3-hydroxyoctanoyl-[acyl-carrier protein] hydro-lyase (oct-2-enoyl-[acyl-carrier protein]-forming), encoded by (bin_169_contig72_76851_77369_-) or (bin_169_contig46_23478_23933_-).
- a (2E)-oct-2-enoyl-[acp] + NADPH + H+ -> an octanoyl-[acp] + NADP+ in the cytosol. trans oct-2-enoyl-[acyl-carrier protein] reductase, encoded by bin_169_contig62_41003_41791_+.

Genes: bin_169_contig72_76851_77369_-, bin_169_contig46_23478_23933_-, bin_169_contig22_185450_186199_+, bin_169_contig12_35199_35939_-, bin_169_contig61_3854_4129_-, bin_169_contig59_14109_14843_+, bin_169_contig52_99683_100429_-, bin_169_contig72_134735_135148_+, bin_169_contig65_44269_45087_-, bin_169_contig72_134418_134714_+, bin_169_contig61_3417_3770_-, bin_169_contig67_41933_43153_-, bin_169_contig59_12196_13149_+, bin_169_contig72_132800_133933_+, bin_169_contig53_198802_199848_-, bin_169_contig72_135210_136229_+, bin_169_contig59_15319_16560_+, bin_169_contig62_41003_41791_+